inosine-5'-phosphate biosynthesis I in an organism or community that the file does not name
Subsystem of Core_model_1_0_0_alpha (Subasree514/Flux_Simulations), a genome-scale metabolic model of an organism or community that the file does not name. It holds 4 reactions.

reaction | equation | compartment | EC | gene rule | PMID
SAICARSYN-RXN:Phosphoribosylaminoimidazole-succinocarboxamide synthetase | PHOSPHORIBOSYL-CARBOXY-AMINOIMIDAZOLE + L-ASPARTATE + ATP => H+ + Pi + ADP + P-RIBOSYL-4-SUCCCARB-AMINOIMIDAZOLE | plastid | 6.3.2.6 | - | -
AICARSYN-RXN:Adenylosuccinate lyase | P-RIBOSYL-4-SUCCCARB-AMINOIMIDAZOLE => Fumarate + AICAR | plastid | 4.3.2.2 | - | -
AICARTRANSFORM-RXN:Phosphoribosylaminoimidazolecarboxamide formyltransferase | AICAR + 10-FORMYL-THF => Tetrahydrofolate + PHOSPHORIBOSYL-FORMAMIDO-CARBOXAMIDE | plastid | 2.1.2.3 | - | -
IMPCYCLOHYDROLASE-RXN:NIL | PHOSPHORIBOSYL-FORMAMIDO-CARBOXAMIDE => H2O + IMP | plastid | 3.5.4.10 | - | -